One subsystem of AGORA2 Streptococcus parauberis KRS 02083, a genome-scale metabolic model of Streptococcus parauberis KRS 02083, version 2.01: 149 reactions and 127 genes.

reaction | equation | compartment | EC | gene rule | PMID
Demand for ATP, Cytosolic | ATP + H2O -> ADP + H+ + phosphate | cytosol | - | - | -
DNA replication | -> DNA replication | cytosol | - | (WP_003108331.1 or SPJ1_RS05575) and SPJ1_RS02575 and (WP_004234432.1 or SPJ1_RS09375 or WP_003105619.1 or SPJ1_RS07900 or WP_003108700.1 or WP_003103409.1 or SPJ1_RS01165) and SPJ1_RS05970 and SPJ1_RS05895 and SPJ1_RS04685 and SPJ1_RS02675 and SPJ1_RS09795 and (SPJ1_RS02570 or WP_003103138.1) and SPJ1_RS00810 and SPJ1_RS06765 and (WP_004234721.1 or SPJ1_RS02300) and unknown gene and (SPJ1_RS00940 or WP_004234342.1) and (WP_003106531.1 or SPJ1_RS00640 or WP_037619719.1) and SPJ1_RS04520 and SPJ1_RS09800 and (WP_003108001.1 or SPJ1_RS02975) and SPJ1_RS01795 and unknown gene and SPJ1_RS04405 and SPJ1_RS05570 and (SPJ1_RS06290 or WP_003108440.1) | -
Protein biosynthesis | -> Protein biosynthesis | cytosol | - | SPJ1_RS10535 and SPJ1_RS00460 and SPJ1_RS10480 and SPJ1_RS03525 and SPJ1_RS10490 and SPJ1_RS01400 and (WP_004234990.1 or SPJ1_RS06760) and SPJ1_RS10525 and SPJ1_RS08290 and SPJ1_RS10565 and SPJ1_RS09000 and SPJ1_RS08270 and SPJ1_RS10405 and SPJ1_RS07335 and SPJ1_RS09960 and SPJ1_RS01875 and SPJ1_RS09850 and SPJ1_RS10110 and unknown gene and SPJ1_RS02195 and SPJ1_RS03850 and SPJ1_RS10445 and SPJ1_RS00710 and SPJ1_RS07255 and SPJ1_RS10560 and SPJ1_RS10470 and SPJ1_RS10485 and SPJ1_RS07895 and SPJ1_RS01580 and SPJ1_RS10515 and SPJ1_RS00470 and SPJ1_RS10105 and SPJ1_RS00535 and SPJ1_RS00175 and SPJ1_RS10555 and SPJ1_RS01270 and SPJ1_RS07010 and SPJ1_RS03535 and SPJ1_RS00530 and SPJ1_RS01310 and (WP_003108839.1 or SPJ1_RS09745) and unknown gene and SPJ1_RS10140 and SPJ1_RS07460 and SPJ1_RS09485 and SPJ1_RS10550 and SPJ1_RS07465 and SPJ1_RS00650 and SPJ1_RS10475 and SPJ1_RS10115 and SPJ1_RS10530 and SPJ1_RS10510 and SPJ1_RS08230 and SPJ1_RS10120 and SPJ1_RS03855 and SPJ1_RS06800 and SPJ1_RS04615 and SPJ1_RS10430 and SPJ1_RS00700 and SPJ1_RS09945 and SPJ1_RS10500 and SPJ1_RS06115 and SPJ1_RS00180 and SPJ1_RS04305 and SPJ1_RS10520 and SPJ1_RS03680 and SPJ1_RS10465 and SPJ1_RS02100 and SPJ1_RS08235 and SPJ1_RS07905 and SPJ1_RS10505 and SPJ1_RS10545 and SPJ1_RS00395 and (SPJ1_RS10495 or SPJ1_RS07550) and SPJ1_RS03530 and SPJ1_RS10440 and SPJ1_RS10540 | -
RNA transcription | -> RNA transcription | cytosol | - | SPJ1_RS03775 and SPJ1_RS09470 and SPJ1_RS09475 and SPJ1_RS10435 and (WP_003106032.1 or SPJ1_RS07295) and (SPJ1_RS00635 or WP_003105447.1) and (WP_003103277.1 or SPJ1_RS01800) and SPJ1_RS00355 and SPJ1_RS01810 and SPJ1_RS00290 and SPJ1_RS01815 and unknown genes | -
Boundary reactions, cytosol, leaves the system: 2-(Hydroxymethyl)phenol; Hydroquinone; Sodium; teichuronic acid (GlcA + GalNac, 45 repeating unit).
Boundary reactions, cytosol, both ways: 4,5-dihydroxy-2,3-pentanedione; Produced biomass; Peptidoglycan polymer (n-1 subunits).
Boundary reactions, extracellular space, both ways: 1,2-Diacyl-sn-glycerol (dioctadecanoyl, n-C18:0); 2-Dehydro-3-deoxy-D-gluconate; 2-Demethylmenaquinone 8; 4-Amino-5-hydroxymethyl-2-methylpyrimidine; 7-Aminoclonazepam; chenodeoxycholate; Acetate; Acetoacetate; Acetaldehyde; N-acetyl-D-glucosamine; (R)-Acetoin; Adenosylcobalamin; L-alanyl-L-aspartate; L-alanyl-L-glutamine; L-alanyl-L-glutamate; L-alanylglycine; L-alanyl-L-histidine; L-alanyl-L-leucine; L-alanyl-L-threonine; 7-Amino Nitrozepam; L-arabinose; Arbutin; L-arginine; Arsenobetaine; Biotin; Butyrate; calcium(2+); Cadmium; cellobiose; L-cysteinylglycine; Chloramphenicol; Cholate; Citrate; Chloride; Carbon dioxide; Co2+; crotonobetaine; Cu2+; L-cysteine; Clonazepam; deoxycholic acid; Gemcitabine; 2,2-Difluorodeoxyuridine; glycochenodeoxycholate; 1,4-Dihydroxy-2-naphthoate; 2-deoxy-D-ribose; Ethanol; Fe2+; Fe3+; Folate; Formate; D-Fructose; D-Galactose; galactitol; D-Glucosamine; gamma-butyrobetaine; glycocholate; D-glucose; L-glutamine; Glycine; Glycyl-L-asparagine; Glycyl-L-aspartate; glycine betaine; Glycerol; Glycerol 3-phosphate; Gly-Cys; Glycyl-L-glutamine; Glycyl-L-glutamate; Glycylleucine; Glycyl-L-methionine; Glycylphenylalanine; Glycylproline; Glycyl-L-tyrosine; proton; Water; Hg2+; L-histidine; L-isoleucine; potassium; D-lactate; L-lactate; Lactulose; Lactose; L-leucine; Maltose; Maltohexaose; maltotriose; D-Mannose; D-Methionine; L-methionine; L-methionyl-L-alanine; L-methionine-R-sulfoxide; L-Methionine Sulfoxide; magnesium; Mn2+; D-Mannitol; Menaquinone 7; Sodium; Nicotinate; Nitrosochloramphenicol; Ammonium; NMN; Nitrite; Nitrazepam, Benzalin, Neozepam; O2; Ornithine; Lead; L-phenylalanine; Protoheme; hydrogenphosphate; (R)-Pantothenate; L-proline; Putrescine; Pyridoxine; Ubiquinone-8; R406; R788 (Fostamatinib); D-ribose; Riboflavin; Salicin; D-glucitol; Siroheme; sulfate; Spermidine; Succinate; Sucrose; Taurine; taurocholate; taurochenodeoxycholate; Taurodeoxycholic acid; Thiamin; Trehalose; L-tryptophan; L-tyrosine; uracil; L-valine; Xanthine; Zinc.

Subsystem: Exchange/demand reaction